One subsystem of Shewanella_sp__A9_bc55__testmultiplegenomes_RAST_fbamodel_SEED_model (TheMEMOLab/SalmonMicrobialGenomeAtlas_SMGA), a genome-scale metabolic model of Shewanella sp.: 3 reactions and 5 genes.
The model file names no subsystems; reactions are grouped by the subsystem or pathway that their identifiers have in BiGG, VMH, KEGG or MetaCyc, so a group may be only a fragment of its pathway.

- NAD + CoA + 3-Oxopropanoate <-> NADH + CO2 + Acetyl-CoA in the cytosol_0. 3 Oxopropanoate NAD plus oxidoreductase decarboxylating CoA acetylating (EC 1.2.1.18, 1.2.1.27), encoded by Shewanella_sp._A9_bc55__testmultiplegenomes.RAST.CDS.1359.
- NADH + 2 H+ + beta-Alanine <-> H2O + NAD + 3-Aminopropanal in the cytosol_0. 3 aminopropanal NAD plus oxidoreductase (EC 1.2.1.-, 1.2.1.19, 1.2.1.3), encoded by Shewanella_sp._A9_bc55__testmultiplegenomes.RAST.CDS.613 or Shewanella_sp._A9_bc55__testmultiplegenomes.RAST.CDS.1793 or Shewanella_sp._A9_bc55__testmultiplegenomes.RAST.CDS.2640.
- ATP + beta-Alanine + Pantoate -> PPi + AMP + 2 H+ + PAN in the cytosol_0. Pantoate beta alanine ligase AMP forming (EC 6.3.2.1), encoded by Shewanella_sp._A9_bc55__testmultiplegenomes.RAST.CDS.3669.

Genes: Shewanella_sp._A9_bc55__testmultiplegenomes.RAST.CDS.1359, Shewanella_sp._A9_bc55__testmultiplegenomes.RAST.CDS.613, Shewanella_sp._A9_bc55__testmultiplegenomes.RAST.CDS.1793, Shewanella_sp._A9_bc55__testmultiplegenomes.RAST.CDS.2640, Shewanella_sp._A9_bc55__testmultiplegenomes.RAST.CDS.3669

Subsystem: beta-Alanine metabolism